Pathway: Fatty acid metabolism - Burkholderia arboris
KEGG pathway bari01212
Organism: Burkholderia arboris (Prokaryotes > Bacteria > Betaproteobacteria > Burkholderia)
The steps and any description are KEGG's general ones. This genome's genes are matched to them by orthology.
Class: Pathway map

Fatty acid biosynthesis, elongation (module M00083, complete in this genome):
1. Acetyl-[acyl-carrier protein] + Malonyl-[acyl-carrier protein] => Acetoacetyl-[acp]. Acetyl-[acyl-carrier protein] + Malonyl-[acyl-carrier protein] <=> Acetoacetyl-[acp] + CO2 + Acyl-carrier protein (R04355, EC 2.3.1.179, 2.3.1.41). Catalysed by 3-oxoacyl-[acyl-carrier-protein] synthase I: NLX30_16030; 3-oxoacyl-[acyl-carrier-protein] synthase II: fabF (NLX30_05730), fabF (NLX30_09980).
2. Acetoacetyl-[acp] => (3R)-3-Hydroxybutanoyl-[acyl-carrier protein]. (3R)-3-Hydroxybutanoyl-[acyl-carrier protein] + NADP+ <=> Acetoacetyl-[acp] + NADPH + H+ (R04533, EC 1.1.1.100). Catalysed by 3-oxoacyl-[acyl-carrier protein] reductase: fabG (NLX30_05720), NLX30_07640, NLX30_13410, NLX30_14055, NLX30_14255, fabG (NLX30_15990), NLX30_19575, NLX30_27375, fabG (NLX30_37215).
3. (3R)-3-Hydroxybutanoyl-[acyl-carrier protein] => But-2-enoyl-[acyl-carrier protein]. (3R)-3-Hydroxybutanoyl-[acyl-carrier protein] <=> But-2-enoyl-[acyl-carrier protein] + H2O (R04428, EC 4.2.1.59). Catalysed by 3-hydroxyacyl-[acyl-carrier-protein] dehydratase: fabZ (NLX30_11715).
4. But-2-enoyl-[acyl-carrier protein] => Butyryl-[acp]. Butyryl-[acp] + NAD+ <=> But-2-enoyl-[acyl-carrier protein] + NADH + H+ (R04429, EC 1.3.1.9). Catalysed by enoyl-[acyl-carrier protein] reductase / trans-2-enoyl-CoA reductase (NAD+): fabV (NLX30_23945).
5. Butyryl-[acp] + Malonyl-[acyl-carrier protein] => 3-Oxohexanoyl-[acp]. Butyryl-[acp] + Malonyl-[acyl-carrier protein] <=> 3-Oxohexanoyl-[acp] + CO2 + Acyl-carrier protein (R04952, EC 2.3.1.179, 2.3.1.41). Catalysed by 3-oxoacyl-[acyl-carrier-protein] synthase I: NLX30_16030; 3-oxoacyl-[acyl-carrier-protein] synthase II: fabF.
6. 3-Oxohexanoyl-[acp] => (3R)-3-Hydroxyhexanoyl-[acyl-carrier protein]. (3R)-3-Hydroxyhexanoyl-[acyl-carrier protein] + NADP+ <=> 3-Oxohexanoyl-[acp] + NADPH + H+ (R04953, EC 1.1.1.100). Catalysed by 3-oxoacyl-[acyl-carrier protein] reductase: fabG, NLX30_07640, NLX30_13410, NLX30_14055, NLX30_14255, NLX30_19575, NLX30_27375.
7. (3R)-3-Hydroxyhexanoyl-[acyl-carrier protein] => trans-Hex-2-enoyl-[acp]. (3R)-3-Hydroxyhexanoyl-[acyl-carrier protein] <=> trans-Hex-2-enoyl-[acp] + H2O (R04954, EC 4.2.1.59). Catalysed by 3-hydroxyacyl-[acyl-carrier-protein] dehydratase: fabZ.
8. trans-Hex-2-enoyl-[acp] => Hexanoyl-[acp]. Hexanoyl-[acp] + NAD+ <=> trans-Hex-2-enoyl-[acp] + NADH + H+ (R04955, EC 1.3.1.9). Catalysed by enoyl-[acyl-carrier protein] reductase / trans-2-enoyl-CoA reductase (NAD+): fabV.
9. Hexanoyl-[acp] + Malonyl-[acyl-carrier protein] => 3-Oxooctanoyl-[acp]. Hexanoyl-[acp] + Malonyl-[acyl-carrier protein] <=> 3-Oxooctanoyl-[acp] + CO2 + Acyl-carrier protein (R04957, EC 2.3.1.179, 2.3.1.41). Catalysed by 3-oxoacyl-[acyl-carrier-protein] synthase I: NLX30_16030; 3-oxoacyl-[acyl-carrier-protein] synthase II: fabF.
10. 3-Oxooctanoyl-[acp] => (3R)-3-Hydroxyoctanoyl-[acyl-carrier protein]. (3R)-3-Hydroxyoctanoyl-[acyl-carrier protein] + NADP+ <=> 3-Oxooctanoyl-[acp] + NADPH + H+ (R04536, EC 1.1.1.100). Catalysed by 3-oxoacyl-[acyl-carrier protein] reductase: fabG, NLX30_07640, NLX30_13410, NLX30_14055, NLX30_14255, NLX30_19575, NLX30_27375.
11. (3R)-3-Hydroxyoctanoyl-[acyl-carrier protein] => trans-Oct-2-enoyl-[acp]. (3R)-3-Hydroxyoctanoyl-[acyl-carrier protein] <=> trans-Oct-2-enoyl-[acp] + H2O (R04537, EC 4.2.1.59). Catalysed by 3-hydroxyacyl-[acyl-carrier-protein] dehydratase: fabZ.
12. trans-Oct-2-enoyl-[acp] => Octanoyl-[acp]. Octanoyl-[acp] + NAD+ <=> trans-Oct-2-enoyl-[acp] + NADH + H+ (R04958, EC 1.3.1.9). Catalysed by enoyl-[acyl-carrier protein] reductase / trans-2-enoyl-CoA reductase (NAD+): fabV.
13. Octanoyl-[acp] + Malonyl-[acyl-carrier protein] => 3-Oxodecanoyl-[acp]. Octanoyl-[acp] + Malonyl-[acyl-carrier protein] <=> 3-Oxodecanoyl-[acp] + CO2 + Acyl-carrier protein (R04960, EC 2.3.1.179, 2.3.1.41). Catalysed by 3-oxoacyl-[acyl-carrier-protein] synthase I: NLX30_16030; 3-oxoacyl-[acyl-carrier-protein] synthase II: fabF.
14. 3-Oxodecanoyl-[acp] => (3R)-3-Hydroxydecanoyl-[acyl-carrier protein]. (3R)-3-Hydroxydecanoyl-[acyl-carrier protein] + NADP+ <=> 3-Oxodecanoyl-[acp] + NADPH (R04534, EC 1.1.1.100). Catalysed by 3-oxoacyl-[acyl-carrier protein] reductase: fabG, NLX30_07640, NLX30_13410, NLX30_14055, NLX30_14255, NLX30_19575, NLX30_27375.
15. (3R)-3-Hydroxydecanoyl-[acyl-carrier protein] => trans-Dec-2-enoyl-[acp]. (3R)-3-Hydroxydecanoyl-[acyl-carrier protein] <=> trans-Dec-2-enoyl-[acp] + H2O (R04535, EC 4.2.1.59). Catalysed by 3-hydroxyacyl-[acyl-carrier-protein] dehydratase: fabZ.
16. trans-Dec-2-enoyl-[acp] => Decanoyl-[acp]. Decanoyl-[acp] + NAD+ <=> trans-Dec-2-enoyl-[acp] + NADH + H+ (R04961, EC 1.3.1.9). Catalysed by enoyl-[acyl-carrier protein] reductase / trans-2-enoyl-CoA reductase (NAD+): fabV.
17. Decanoyl-[acp] + Malonyl-[acyl-carrier protein] => 3-Oxododecanoyl-[acp]. Decanoyl-[acp] + Malonyl-[acyl-carrier protein] <=> 3-Oxododecanoyl-[acp] + CO2 + Acyl-carrier protein (R04963, EC 2.3.1.179, 2.3.1.41). Catalysed by 3-oxoacyl-[acyl-carrier-protein] synthase I: NLX30_16030; 3-oxoacyl-[acyl-carrier-protein] synthase II: fabF.
18. 3-Oxododecanoyl-[acp] => (3R)-3-Hydroxydodecanoyl-[acyl-carrier protein]. (3R)-3-Hydroxydodecanoyl-[acyl-carrier protein] + NADP+ <=> 3-Oxododecanoyl-[acp] + NADPH + H+ (R04964, EC 1.1.1.100). Catalysed by 3-oxoacyl-[acyl-carrier protein] reductase: fabG, NLX30_07640, NLX30_13410, NLX30_14055, NLX30_14255, NLX30_19575, NLX30_27375.
19. (3R)-3-Hydroxydodecanoyl-[acyl-carrier protein] => trans-Dodec-2-enoyl-[acp]. (3R)-3-Hydroxydodecanoyl-[acyl-carrier protein] <=> trans-Dodec-2-enoyl-[acp] + H2O (R04965, EC 4.2.1.59). Catalysed by 3-hydroxyacyl-[acyl-carrier-protein] dehydratase: fabZ.
20. trans-Dodec-2-enoyl-[acp] => Dodecanoyl-[acyl-carrier protein]. Dodecanoyl-[acyl-carrier protein] + NAD+ <=> trans-Dodec-2-enoyl-[acp] + NADH + H+ (R04724, EC 1.3.1.9). Catalysed by enoyl-[acyl-carrier protein] reductase / trans-2-enoyl-CoA reductase (NAD+): fabV.
21. Dodecanoyl-[acyl-carrier protein] + Malonyl-[acyl-carrier protein] => 3-Oxotetradecanoyl-[acp]. Dodecanoyl-[acyl-carrier protein] + Malonyl-[acyl-carrier protein] <=> 3-Oxotetradecanoyl-[acp] + CO2 + Acyl-carrier protein (R04726, EC 2.3.1.179, 2.3.1.41). Catalysed by 3-oxoacyl-[acyl-carrier-protein] synthase I: NLX30_16030; 3-oxoacyl-[acyl-carrier-protein] synthase II: fabF.
22. 3-Oxotetradecanoyl-[acp] => (3R)-3-Hydroxytetradecanoyl-[acyl-carrier protein]. (3R)-3-Hydroxytetradecanoyl-[acyl-carrier protein] + NADP+ <=> 3-Oxotetradecanoyl-[acp] + NADPH + H+ (R04566, EC 1.1.1.100). Catalysed by 3-oxoacyl-[acyl-carrier protein] reductase: fabG, NLX30_07640, NLX30_13410, NLX30_14055, NLX30_14255, NLX30_19575, NLX30_27375.
23. (3R)-3-Hydroxytetradecanoyl-[acyl-carrier protein] => trans-Tetradec-2-enoyl-[acp]. (3R)-3-Hydroxytetradecanoyl-[acyl-carrier protein] <=> trans-Tetradec-2-enoyl-[acp] + H2O (R04568, EC 4.2.1.59). Catalysed by 3-hydroxyacyl-[acyl-carrier-protein] dehydratase: fabZ.
24. trans-Tetradec-2-enoyl-[acp] => Tetradecanoyl-[acp]. Tetradecanoyl-[acp] + NAD+ <=> trans-Tetradec-2-enoyl-[acp] + NADH + H+ (R04966, EC 1.3.1.9). Catalysed by enoyl-[acyl-carrier protein] reductase / trans-2-enoyl-CoA reductase (NAD+): fabV.
25. Tetradecanoyl-[acp] + Malonyl-[acyl-carrier protein] => 3-Oxohexadecanoyl-[acp]. Tetradecanoyl-[acp] + Malonyl-[acyl-carrier protein] <=> 3-Oxohexadecanoyl-[acp] + CO2 + Acyl-carrier protein (R04968, EC 2.3.1.179, 2.3.1.41). Catalysed by 3-oxoacyl-[acyl-carrier-protein] synthase I: NLX30_16030; 3-oxoacyl-[acyl-carrier-protein] synthase II: fabF.
26. 3-Oxohexadecanoyl-[acp] => (3R)-3-Hydroxypalmitoyl-[acyl-carrier protein]. (3R)-3-Hydroxypalmitoyl-[acyl-carrier protein] + NADP+ <=> 3-Oxohexadecanoyl-[acp] + NADPH + H+ (R04543, EC 1.1.1.100). Catalysed by 3-oxoacyl-[acyl-carrier protein] reductase: fabG, NLX30_07640, NLX30_13410, NLX30_14055, NLX30_14255, NLX30_19575, NLX30_27375.
27. (3R)-3-Hydroxypalmitoyl-[acyl-carrier protein] => trans-Hexadec-2-enoyl-[acp]. (3R)-3-Hydroxypalmitoyl-[acyl-carrier protein] <=> trans-Hexadec-2-enoyl-[acp] + H2O (R04544, EC 4.2.1.59). Catalysed by 3-hydroxyacyl-[acyl-carrier-protein] dehydratase: fabZ.
28. trans-Hexadec-2-enoyl-[acp] => Hexadecanoyl-[acp]. Hexadecanoyl-[acp] + NAD+ <=> trans-Hexadec-2-enoyl-[acp] + NADH + H+ (R04969, EC 1.3.1.9). Catalysed by enoyl-[acyl-carrier protein] reductase / trans-2-enoyl-CoA reductase (NAD+): fabV.

beta-Oxidation (module M00087, complete in this genome):
1. Palmitoyl-CoA => trans-Hexadec-2-enoyl-CoA. Palmitoyl-CoA + FAD <=> trans-Hexadec-2-enoyl-CoA + FADH2 (R01279, EC 1.3.8.7). Catalysed by acyl-CoA dehydrogenase: NLX30_09660, NLX30_22045, NLX30_31870, NLX30_35900, NLX30_37355, NLX30_37390.
2. trans-Hexadec-2-enoyl-CoA <=> (S)-3-Hydroxyhexadecanoyl-CoA. (S)-3-Hydroxyhexadecanoyl-CoA <=> trans-Hexadec-2-enoyl-CoA + H2O (R04738, EC 4.2.1.17). Catalysed by enoyl-CoA hydratase: NLX30_02555.
3. (S)-3-Hydroxyhexadecanoyl-CoA <=> 3-Oxopalmitoyl-CoA. (S)-3-Hydroxyhexadecanoyl-CoA + NAD+ <=> 3-Oxopalmitoyl-CoA + NADH + H+ (R04737, EC 1.1.1.35). Catalysed by 3-hydroxyacyl-CoA dehydrogenase: NLX30_11180, NLX30_15785, NLX30_16620.
4. 3-Oxopalmitoyl-CoA <=> Tetradecanoyl-CoA + Acetyl-CoA. Tetradecanoyl-CoA + Acetyl-CoA <=> CoA + 3-Oxopalmitoyl-CoA (R03991, EC 2.3.1.16). Catalysed by acetyl-CoA acyltransferase: NLX30_11170, NLX30_30075, NLX30_30105, NLX30_15780.
5. Tetradecanoyl-CoA => trans-Tetradec-2-enoyl-CoA. Tetradecanoyl-CoA + FAD <=> trans-Tetradec-2-enoyl-CoA + FADH2 (R03990, EC 1.3.8.7). Catalysed by acyl-CoA dehydrogenase: NLX30_09660, NLX30_22045, NLX30_31870, NLX30_35900, NLX30_37355, NLX30_37390.
6. trans-Tetradec-2-enoyl-CoA <=> (S)-3-Hydroxytetradecanoyl-CoA. (S)-3-Hydroxytetradecanoyl-CoA <=> trans-Tetradec-2-enoyl-CoA + H2O (R04740, EC 4.2.1.17). Catalysed by enoyl-CoA hydratase: NLX30_02555.
7. (S)-3-Hydroxytetradecanoyl-CoA <=> 3-Oxotetradecanoyl-CoA. (S)-3-Hydroxytetradecanoyl-CoA + NAD+ <=> 3-Oxotetradecanoyl-CoA + NADH (R04739, EC 1.1.1.35). Catalysed by 3-hydroxyacyl-CoA dehydrogenase: NLX30_11180, NLX30_15785, NLX30_16620.
8. 3-Oxotetradecanoyl-CoA <=> Lauroyl-CoA + Acetyl-CoA. Lauroyl-CoA + Acetyl-CoA <=> CoA + 3-Oxotetradecanoyl-CoA (R03858, EC 2.3.1.16). Catalysed by acetyl-CoA acyltransferase: NLX30_11170, NLX30_30075, NLX30_30105, NLX30_15780.
9. Lauroyl-CoA => 2-trans-Dodecenoyl-CoA. Lauroyl-CoA + FAD <=> 2-trans-Dodecenoyl-CoA + FADH2 (R03857, EC 1.3.8.7). Catalysed by acyl-CoA dehydrogenase: NLX30_09660, NLX30_22045, NLX30_31870, NLX30_35900, NLX30_37355, NLX30_37390.
10. 2-trans-Dodecenoyl-CoA <=> (S)-3-Hydroxydodecanoyl-CoA. (S)-3-Hydroxydodecanoyl-CoA <=> 2-trans-Dodecenoyl-CoA + H2O (R04170, EC 4.2.1.17). Catalysed by enoyl-CoA hydratase: NLX30_02555.
11. (S)-3-Hydroxydodecanoyl-CoA <=> 3-Oxododecanoyl-CoA. (S)-3-Hydroxydodecanoyl-CoA + NAD+ <=> 3-Oxododecanoyl-CoA + NADH + H+ (R04741, EC 1.1.1.35). Catalysed by 3-hydroxyacyl-CoA dehydrogenase: NLX30_11180, NLX30_15785, NLX30_16620.
12. 3-Oxododecanoyl-CoA <=> Decanoyl-CoA + Acetyl-CoA. Decanoyl-CoA + Acetyl-CoA <=> CoA + 3-Oxododecanoyl-CoA (R04742, EC 2.3.1.16). Catalysed by acetyl-CoA acyltransferase: NLX30_11170, NLX30_30075, NLX30_30105, NLX30_15780.
13. Decanoyl-CoA => trans-Dec-2-enoyl-CoA. Decanoyl-CoA + FAD <=> trans-Dec-2-enoyl-CoA + FADH2 (R04754, EC 1.3.8.7). Catalysed by acyl-CoA dehydrogenase: NLX30_09660, NLX30_22045, NLX30_31870, NLX30_35900, NLX30_37355, NLX30_37390.
14. trans-Dec-2-enoyl-CoA <=> (S)-Hydroxydecanoyl-CoA. (S)-Hydroxydecanoyl-CoA <=> trans-Dec-2-enoyl-CoA + H2O (R04744, EC 4.2.1.17). Catalysed by enoyl-CoA hydratase: NLX30_02555.
15. (S)-Hydroxydecanoyl-CoA <=> 3-Oxodecanoyl-CoA. (S)-Hydroxydecanoyl-CoA + NAD+ <=> 3-Oxodecanoyl-CoA + NADH + H+ (R04743, EC 1.1.1.35). Catalysed by 3-hydroxyacyl-CoA dehydrogenase: NLX30_11180, NLX30_15785, NLX30_16620.
16. 3-Oxodecanoyl-CoA <=> Octanoyl-CoA + Acetyl-CoA. Octanoyl-CoA + Acetyl-CoA <=> CoA + 3-Oxodecanoyl-CoA (R03778, EC 2.3.1.16). Catalysed by acetyl-CoA acyltransferase: NLX30_11170, NLX30_30075, NLX30_30105, NLX30_15780.
17. Octanoyl-CoA => trans-Oct-2-enoyl-CoA. Octanoyl-CoA + FAD <=> trans-Oct-2-enoyl-CoA + FADH2 (R03777, EC 1.3.8.7). Catalysed by acyl-CoA dehydrogenase: NLX30_09660, NLX30_22045, NLX30_31870, NLX30_35900, NLX30_37355, NLX30_37390.
18. trans-Oct-2-enoyl-CoA <=> (S)-3-Hydroxyoctanoyl-CoA. (S)-3-Hydroxyoctanoyl-CoA <=> trans-Oct-2-enoyl-CoA + H2O (R04746, EC 4.2.1.17). Catalysed by enoyl-CoA hydratase: NLX30_02555.
19. (S)-3-Hydroxyoctanoyl-CoA <=> 3-Oxooctanoyl-CoA. (S)-3-Hydroxyoctanoyl-CoA + NAD+ <=> 3-Oxooctanoyl-CoA + NADH + H+ (R04745, EC 1.1.1.35). Catalysed by 3-hydroxyacyl-CoA dehydrogenase: NLX30_11180, NLX30_15785, NLX30_16620.
20. 3-Oxooctanoyl-CoA <=> Hexanoyl-CoA + Acetyl-CoA. Hexanoyl-CoA + Acetyl-CoA <=> CoA + 3-Oxooctanoyl-CoA (R04747, EC 2.3.1.16). Catalysed by acetyl-CoA acyltransferase: NLX30_11170, NLX30_30075, NLX30_30105, NLX30_15780.
21. Hexanoyl-CoA => trans-Hex-2-enoyl-CoA. Hexanoyl-CoA + FAD <=> trans-Hex-2-enoyl-CoA + FADH2 (R04751, EC 1.3.8.7). Catalysed by acyl-CoA dehydrogenase: NLX30_09660, NLX30_22045, NLX30_31870, NLX30_35900, NLX30_37355, NLX30_37390.
22. trans-Hex-2-enoyl-CoA <=> (S)-Hydroxyhexanoyl-CoA. (S)-Hydroxyhexanoyl-CoA <=> trans-Hex-2-enoyl-CoA + H2O (R04749, EC 4.2.1.17). Catalysed by enoyl-CoA hydratase: NLX30_02555.
23. (S)-Hydroxyhexanoyl-CoA <=> 3-Oxohexanoyl-CoA. (S)-Hydroxyhexanoyl-CoA + NAD+ <=> 3-Oxohexanoyl-CoA + NADH + H+ (R04748, EC 1.1.1.35). Catalysed by 3-hydroxyacyl-CoA dehydrogenase: NLX30_11180, NLX30_15785, NLX30_16620.
24. 3-Oxohexanoyl-CoA <=> Butanoyl-CoA + Acetyl-CoA. Acetyl-CoA + Butanoyl-CoA <=> CoA + 3-Oxohexanoyl-CoA (R01177, EC 2.3.1.16, 2.3.1.9). Catalysed by acetyl-CoA C-acetyltransferase: NLX30_10580, NLX30_11170, NLX30_16060, NLX30_30075, NLX30_30105, NLX30_34325, NLX30_37210, NLX30_39010; acetyl-CoA acyltransferase: NLX30_11170, NLX30_30075, NLX30_30105, NLX30_15780.
25. Butanoyl-CoA <=> Crotonoyl-CoA. Butanoyl-CoA + FAD <=> FADH2 + Crotonoyl-CoA (R01175, EC 1.3.8.7). Catalysed by acyl-CoA dehydrogenase: NLX30_09660, NLX30_22045, NLX30_31870, NLX30_35900, NLX30_37355, NLX30_37390.
26. Crotonoyl-CoA <=> (S)-3-Hydroxybutanoyl-CoA. (S)-3-Hydroxybutanoyl-CoA <=> Crotonoyl-CoA + H2O (R03026, EC 4.2.1.17). Catalysed by enoyl-CoA hydratase: NLX30_02555.
27. (S)-3-Hydroxybutanoyl-CoA <=> Acetoacetyl-CoA. (S)-3-Hydroxybutanoyl-CoA + NAD+ <=> Acetoacetyl-CoA + NADH + H+ (R01975, EC 1.1.1.35). Catalysed by 3-hydroxyacyl-CoA dehydrogenase: NLX30_11180, NLX30_15785, NLX30_16620.
28. Acetoacetyl-CoA <=> Acetyl-CoA. 2 Acetyl-CoA <=> CoA + Acetoacetyl-CoA (R00238, EC 2.3.1.16, 2.3.1.9). Catalysed by acetyl-CoA C-acetyltransferase: NLX30_10580, NLX30_11170, NLX30_16060, NLX30_30075, NLX30_30105, NLX30_34325, NLX30_37210, NLX30_39010; acetyl-CoA acyltransferase: NLX30_11170, NLX30_30075, NLX30_30105, NLX30_15780.

Fatty acid biosynthesis, initiation (module M00082, complete in this genome):
1. Acetyl-CoA => Malonyl-CoA. ATP + Acetyl-CoA + HCO3- <=> ADP + Orthophosphate + Malonyl-CoA (R00742, EC 6.4.1.2). Catalysed by acetyl-CoA carboxylase, biotin carboxylase subunit: accC (NLX30_02875), NLX30_16910; acetyl-CoA carboxylase carboxyl transferase subunit alpha: NLX30_12110; acetyl-CoA carboxylase carboxyl transferase subunit beta: accD (NLX30_33445); acetyl-CoA carboxylase biotin carboxyl carrier protein: accB (NLX30_02880), NLX30_16905.
2. Malonyl-CoA => Malonyl-[acyl-carrier protein]. Malonyl-CoA + Acyl-carrier protein <=> CoA + Malonyl-[acyl-carrier protein] (R01626, EC 2.3.1.39). Catalysed by [acyl-carrier-protein] S-malonyltransferase: fabD (NLX30_05715), NLX30_06585.
3. From the substrate of step 1: Acetyl-CoA => Acetyl-[acyl-carrier protein]. Reaction R01624. No gene is listed for this step.
4. Acetyl-[acyl-carrier protein] + Malonyl-[acyl-carrier protein] => Acetoacetyl-[acp]. Reaction R04355 (NLX30_16030, fabF), as in step 1 of module M00083.
Alternative to steps 3-4: Acetyl-CoA + Malonyl-[acyl-carrier protein] => Acetoacetyl-[acp]. Acetyl-CoA + Malonyl-[acyl-carrier protein] <=> Acetoacetyl-[acp] + CoA + CO2 (R10707, EC 2.3.1.180). Catalysed by 3-oxoacyl-[acyl-carrier-protein] synthase III: NLX30_05710, NLX30_36105.

Further reactions:
Hexadecanoic acid => Palmitoyl-CoA. ATP + Hexadecanoic acid + CoA <=> AMP + Palmitoyl-CoA + Diphosphate (R01280, EC 6.2.1.3). Catalysed by long-chain-fatty-acid---CoA ligase: NLX30_02590, NLX30_08215, NLX30_14985, NLX30_28745, NLX30_39040.
Hexadecanoyl-[acp] => 3-Oxostearoyl-[acp]. Hexadecanoyl-[acp] + Malonyl-[acyl-carrier protein] <=> 3-Oxostearoyl-[acp] + Acyl-carrier protein + CO2 (R07762, EC 2.3.1.179, 2.3.1.41). Catalysed by 3-oxoacyl-[acyl-carrier-protein] synthase I: NLX30_16030; 3-oxoacyl-[acyl-carrier-protein] synthase II: fabF.
3-Oxostearoyl-[acp] => (3R)-3-Hydroxyoctadecanoyl-[acyl-carrier protein]. 3-Oxostearoyl-[acp] + NADPH + H+ <=> (3R)-3-Hydroxyoctadecanoyl-[acyl-carrier protein] + NADP+ (R07763, EC 1.1.1.100). Catalysed by 3-oxoacyl-[acyl-carrier protein] reductase: fabG, NLX30_07640, NLX30_13410, NLX30_14055, NLX30_14255, NLX30_19575, NLX30_27375.
(3R)-3-Hydroxyoctadecanoyl-[acyl-carrier protein] => (2E)-Octadecenoyl-[acp]. (3R)-3-Hydroxyoctadecanoyl-[acyl-carrier protein] <=> (2E)-Octadecenoyl-[acp] + H2O (R07764, EC 2.3.1.-, 4.2.1.-). Catalysed by 3-hydroxyacyl-[acyl-carrier-protein] dehydratase: fabZ.
Links Stearoyl-CoA and Oleoyl-CoA. Stearoyl-CoA + 2 Ferrocytochrome b5 + Oxygen + 2 H+ <=> Oleoyl-CoA + 2 Ferricytochrome b5 + 2 H2O (R02222, EC 1.14.19.1). Catalysed by stearoyl-CoA desaturase (Delta-9 desaturase): NLX30_14710, NLX30_28970.

Modules complete in this genome:
beta-Oxidation, acyl-CoA synthesis (M00086)
Fatty acid biosynthesis, initiation (M00082)
Fatty acid biosynthesis, elongation (M00083)
beta-Oxidation (M00087)
